One subsystem of AGORA2 Escherichia coli O26 H11 str CVM10224, a genome-scale metabolic model of Escherichia coli O26 H11 str CVM10224, version 2.01: 25 reactions and 33 genes.

1. aconitase (half-reaction A, Citrate hydro-lyase), EC 4.2.1.3
   Citrate <=> cis-Aconitate + H2O  (cytosol)
   Genes: BC18_RS21690 or (BC18_RS22385 and BC18_RS22385)

2. aconitase (half-reaction B, Isocitrate hydro-lyase), EC 4.2.1.3
   cis-Aconitate + H2O <=> Isocitrate  (cytosol)
   Genes: BC18_RS21690 or (BC18_RS22385 and BC18_RS22385)

3. isocitrate dehydrogenase NAD irreversible
   Isocitrate + NAD+ => 2-Oxoglutarate + CO2 + NADH  (cytosol)

4. 2-oxoglutarate dehydrogenase, EC 1.2.4.2
   2-Oxoglutarate + H+ + Thiamine diphosphate => 3-Carboxy-1-hydroxypropyl-ThPP + CO2  (cytosol)
   Genes: 1165953.3.2105_11.peg or 1165953.3.2106_12.peg or 1165953.3.981_13.peg

5. 3-Carboxy-1-hydroxypropyl-ThPP:lipoamide, EC 1.2.4.2
   3-Carboxy-1-hydroxypropyl-ThPP + lipoamide <=> S-Succinyldihydrolipoamide + Thiamine diphosphate  (cytosol)
   Genes: 1165953.3.2105_11.peg or 1165953.3.2106_12.peg or 1165953.3.981_13.peg

6. Isocitrate Dehydrogenase (NADP), EC 1.1.1.42
   Isocitrate + NADP+ => 2-Oxoglutarate + CO2 + NADPH  (cytosol)
   Genes: 1165953.3.253_7.peg

7. Isocitrate lyase, EC 4.1.3.1
   Isocitrate => glyoxylate + Succinate  (cytosol)
   Genes: 1165953.3.1597_41.peg

8. succinate dehydrogenase
   FAD + Succinate => FADH2 + Fumarate  (cytosol)

9. fumarate reductase, EC 1.3.99.1
   Fumarate + Menaquinol 8 => Menaquinone 8 + Succinate  (cytosol)
   Genes: 1165953.3.2924_22.peg or 1165953.3.2926_24.peg or 1165953.3.2927_26.peg

10. Malate dehydrogenase (menaquinone 8 as acceptor), EC 1.1.5.4
   L-malate + Menaquinone 8 => Menaquinol 8 + Oxaloacetate  (cytosol)
   Genes: 1165953.3.3523_40.peg

11. Malate Dehydrogenase, EC 1.1.1.299, 1.1.1.37
   L-malate + NAD+ <=> H+ + NADH + Oxaloacetate  (cytosol)
   Genes: 1165953.3.4525_38.peg or 1165953.3.5233_38.peg

12. Oxaloacetate synthase, reversible, EC 2.3.3.1, 2.3.3.3, 4.1.3.7
   Citrate + CoA + H+ <=> Acetyl-CoA + H2O + Oxaloacetate  (cytosol)
   Genes: 1165953.3.2098.peg

13. phosphoenolpyruvate carboxykinase, EC 4.1.1.49
   ATP + Oxaloacetate => ADP + CO2 + Phosphoenolpyruvate  (cytosol)

14. succinate dehydrogenase (irreversible) (menaquinone8)
   Menaquinone 8 + Succinate => Fumarate + Menaquinol 8  (cytosol)
   Genes: 1165953.3.2100_29.peg or 1165953.3.2101_33.peg

15. fumarate reductase, EC 1.3.99.1
   2-Demethylmenaquinol 8 + Fumarate => 2-Demethylmenaquinone 8 + Succinate  (cytosol)
   Genes: 1165953.3.2924_22.peg or 1165953.3.2926_24.peg or 1165953.3.2927_26.peg

16. succinate dehydrogenase (irreversible), EC 1.3.5.2
   Ubiquinone-8 + Succinate => Fumarate + Ubiquinol-8  (cytosol)
   Genes: 1165953.3.2100_29.peg or 1165953.3.2101_33.peg

17. fumarate reductase, EC 1.3.99.1
   Fumarate + Ubiquinol-8 => Ubiquinone-8 + Succinate  (cytosol)

18. succinyl-CoA synthetase (ADP-forming), EC 6.2.1.5
   ATP + CoA + Succinate <=> ADP + phosphate + Succinyl-CoA  (cytosol)
   Genes: 1165953.3.2107_21.peg or 1165953.3.2108_20.peg

19. succinyl-CoA:enzyme N6-(dihydrolipoyl)lysine S-succinyltransferase, irreversible
   dihydrolipoamide + Succinyl-CoA => S-Succinyldihydrolipoamide + CoA  (cytosol)
   Genes: 1165953.3.2105_11.peg or 1165953.3.2106_12.peg or 1165953.3.981_13.peg

20. Fumarase, EC 4.2.1.2
   Fumarate + H2O <=> L-malate  (cytosol)
   Genes: 1165953.3.1726_34.peg or 1165953.3.2385_34.peg or 1165953.3.2386_36.peg or 1165953.3.5124_36.peg

21. (S)-Malate:FAD oxidoreductase, irreversible
   FAD + L-malate => FADH2 + Oxaloacetate  (cytosol)
   Genes: BC18_RS08880

22. Malate dehydrogenase (ubiquinone 8 as acceptor), EC 1.1.5.4
   L-malate + Ubiquinone-8 => Oxaloacetate + Ubiquinol-8  (cytosol)
   Genes: 1165953.3.3523_40.peg

23. malic enzyme (NAD), EC 1.1.1.38
   L-malate + NAD+ => CO2 + NADH + Pyruvate  (cytosol)
   Genes: BC18_RS07875

24. Citrate Lyase, EC 4.1.3.6
   Citrate => Acetate + Oxaloacetate  (cytosol)
   Genes: BC18_RS20580 or BC18_RS20585 or BC18_RS20575

25. succinate dehyrdogenase, EC 1.3.99.1
   FADH2 + Ubiquinone-8 <=> FAD + Ubiquinol-8  (cytosol)
   Genes: ((BC18_RS16160 or BC18_RS11780) and (BC18_RS11775 or BC18_RS16155)) or BC18_RS16170 or BC18_RS16165

Subsystem: Citric acid cycle